Organism: Caenorhabditis elegans

Reactions catalysed
PG(18:1(11Z)/20:3(5Z,8Z,11Z)) + CDP-DG(20:3(5Z,8Z,11Z)/20:4(5Z,8Z,11Z,14Z)) => CL(18:1(11Z)/20:3(5Z,8Z,11Z)/20:3(5Z,8Z,11Z)/20:4(5Z,8Z,11Z,14Z)) + Cytidine monophosphate
PG(18:1(11Z)/20:3(5Z,8Z,11Z)) + CDP-DG(20:3(5Z,8Z,11Z)/20:4(8Z,11Z,14Z,17Z)) => CL(18:1(11Z)/20:3(5Z,8Z,11Z)/20:3(5Z,8Z,11Z)/20:4(8Z,11Z,14Z,17Z)) + Cytidine monophosphate
PG(18:1(11Z)/20:3(5Z,8Z,11Z)) + CDP-DG(20:3(5Z,8Z,11Z)/20:5(5Z,8Z,11Z,14Z,17Z)) => CL(18:1(11Z)/20:3(5Z,8Z,11Z)/20:3(5Z,8Z,11Z)/20:5(5Z,8Z,11Z,14Z,17Z)) + Cytidine monophosphate
PG(18:1(11Z)/20:3(5Z,8Z,11Z)) + CDP-DG(20:3(8Z,11Z,14Z)/20:3(8Z,11Z,14Z)) => CL(18:1(11Z)/20:3(5Z,8Z,11Z)/20:3(8Z,11Z,14Z)/20:3(8Z,11Z,14Z)) + Cytidine monophosphate
PG(18:1(11Z)/20:3(5Z,8Z,11Z)) + CDP-DG(20:3(8Z,11Z,14Z)/20:4(5Z,8Z,11Z,14Z)) => CL(18:1(11Z)/20:3(5Z,8Z,11Z)/20:3(8Z,11Z,14Z)/20:4(5Z,8Z,11Z,14Z)) + Cytidine monophosphate
PG(18:1(11Z)/20:3(5Z,8Z,11Z)) + CDP-DG(20:3(8Z,11Z,14Z)/20:4(8Z,11Z,14Z,17Z)) => CL(18:1(11Z)/20:3(5Z,8Z,11Z)/20:3(8Z,11Z,14Z)/20:4(8Z,11Z,14Z,17Z)) + Cytidine monophosphate
PG(18:1(11Z)/20:3(5Z,8Z,11Z)) + CDP-DG(20:3(8Z,11Z,14Z)/20:5(5Z,8Z,11Z,14Z,17Z)) => CL(18:1(11Z)/20:3(5Z,8Z,11Z)/20:3(8Z,11Z,14Z)/20:5(5Z,8Z,11Z,14Z,17Z)) + Cytidine monophosphate
PG(18:1(11Z)/20:3(5Z,8Z,11Z)) + CDP-DG(20:4(5Z,8Z,11Z,14Z)/20:4(5Z,8Z,11Z,14Z)) => CL(18:1(11Z)/20:3(5Z,8Z,11Z)/20:4(5Z,8Z,11Z,14Z)/20:4(5Z,8Z,11Z,14Z)) + Cytidine monophosphate
PG(18:1(11Z)/20:3(5Z,8Z,11Z)) + CDP-DG(20:4(5Z,8Z,11Z,14Z)/20:4(8Z,11Z,14Z,17Z)) => CL(18:1(11Z)/20:3(5Z,8Z,11Z)/20:4(5Z,8Z,11Z,14Z)/20:4(8Z,11Z,14Z,17Z)) + Cytidine monophosphate
PG(18:1(11Z)/20:3(5Z,8Z,11Z)) + CDP-DG(20:4(5Z,8Z,11Z,14Z)/20:5(5Z,8Z,11Z,14Z,17Z)) => CL(18:1(11Z)/20:3(5Z,8Z,11Z)/20:4(5Z,8Z,11Z,14Z)/20:5(5Z,8Z,11Z,14Z,17Z)) + Cytidine monophosphate
PG(18:1(11Z)/20:3(5Z,8Z,11Z)) + CDP-DG(20:4(8Z,11Z,14Z,17Z)/20:4(8Z,11Z,14Z,17Z)) => CL(18:1(11Z)/20:3(5Z,8Z,11Z)/20:4(8Z,11Z,14Z,17Z)/20:4(8Z,11Z,14Z,17Z)) + Cytidine monophosphate
PG(18:1(11Z)/20:3(5Z,8Z,11Z)) + CDP-DG(20:4(8Z,11Z,14Z,17Z)/20:5(5Z,8Z,11Z,14Z,17Z)) => CL(18:1(11Z)/20:3(5Z,8Z,11Z)/20:4(8Z,11Z,14Z,17Z)/20:5(5Z,8Z,11Z,14Z,17Z)) + Cytidine monophosphate
PG(18:1(11Z)/20:3(5Z,8Z,11Z)) + CDP-DG(20:5(5Z,8Z,11Z,14Z,17Z)/20:5(5Z,8Z,11Z,14Z,17Z)) => CL(18:1(11Z)/20:3(5Z,8Z,11Z)/20:5(5Z,8Z,11Z,14Z,17Z)/20:5(5Z,8Z,11Z,14Z,17Z)) + Cytidine monophosphate
PG(18:1(11Z)/20:3(8Z,11Z,14Z)) + CDP-DG(20:3(8Z,11Z,14Z)/20:3(8Z,11Z,14Z)) => CL(18:1(11Z)/20:3(8Z,11Z,14Z)/20:3(8Z,11Z,14Z)/20:3(8Z,11Z,14Z)) + Cytidine monophosphate
PG(18:1(11Z)/20:3(8Z,11Z,14Z)) + CDP-DG(20:3(8Z,11Z,14Z)/20:4(5Z,8Z,11Z,14Z)) => CL(18:1(11Z)/20:3(8Z,11Z,14Z)/20:3(8Z,11Z,14Z)/20:4(5Z,8Z,11Z,14Z)) + Cytidine monophosphate
PG(18:1(11Z)/20:3(8Z,11Z,14Z)) + CDP-DG(20:3(8Z,11Z,14Z)/20:4(8Z,11Z,14Z,17Z)) => CL(18:1(11Z)/20:3(8Z,11Z,14Z)/20:3(8Z,11Z,14Z)/20:4(8Z,11Z,14Z,17Z)) + Cytidine monophosphate
PG(18:1(11Z)/20:3(8Z,11Z,14Z)) + CDP-DG(20:3(8Z,11Z,14Z)/20:5(5Z,8Z,11Z,14Z,17Z)) => CL(18:1(11Z)/20:3(8Z,11Z,14Z)/20:3(8Z,11Z,14Z)/20:5(5Z,8Z,11Z,14Z,17Z)) + Cytidine monophosphate
PG(18:1(11Z)/20:3(8Z,11Z,14Z)) + CDP-DG(20:4(5Z,8Z,11Z,14Z)/20:4(5Z,8Z,11Z,14Z)) => CL(18:1(11Z)/20:3(8Z,11Z,14Z)/20:4(5Z,8Z,11Z,14Z)/20:4(5Z,8Z,11Z,14Z)) + Cytidine monophosphate
PG(18:1(11Z)/20:3(8Z,11Z,14Z)) + CDP-DG(20:4(5Z,8Z,11Z,14Z)/20:4(8Z,11Z,14Z,17Z)) => CL(18:1(11Z)/20:3(8Z,11Z,14Z)/20:4(5Z,8Z,11Z,14Z)/20:4(8Z,11Z,14Z,17Z)) + Cytidine monophosphate
PG(18:1(11Z)/20:3(8Z,11Z,14Z)) + CDP-DG(20:4(5Z,8Z,11Z,14Z)/20:5(5Z,8Z,11Z,14Z,17Z)) => CL(18:1(11Z)/20:3(8Z,11Z,14Z)/20:4(5Z,8Z,11Z,14Z)/20:5(5Z,8Z,11Z,14Z,17Z)) + Cytidine monophosphate
PG(18:1(11Z)/20:3(8Z,11Z,14Z)) + CDP-DG(20:4(8Z,11Z,14Z,17Z)/20:4(8Z,11Z,14Z,17Z)) => CL(18:1(11Z)/20:3(8Z,11Z,14Z)/20:4(8Z,11Z,14Z,17Z)/20:4(8Z,11Z,14Z,17Z)) + Cytidine monophosphate
PG(18:1(11Z)/20:3(8Z,11Z,14Z)) + CDP-DG(20:4(8Z,11Z,14Z,17Z)/20:5(5Z,8Z,11Z,14Z,17Z)) => CL(18:1(11Z)/20:3(8Z,11Z,14Z)/20:4(8Z,11Z,14Z,17Z)/20:5(5Z,8Z,11Z,14Z,17Z)) + Cytidine monophosphate
PG(18:1(11Z)/20:3(8Z,11Z,14Z)) + CDP-DG(20:5(5Z,8Z,11Z,14Z,17Z)/20:5(5Z,8Z,11Z,14Z,17Z)) => CL(18:1(11Z)/20:3(8Z,11Z,14Z)/20:5(5Z,8Z,11Z,14Z,17Z)/20:5(5Z,8Z,11Z,14Z,17Z)) + Cytidine monophosphate
PG(18:1(11Z)/20:4(5Z,8Z,11Z,14Z)) + CDP-DG(20:4(5Z,8Z,11Z,14Z)/20:4(5Z,8Z,11Z,14Z)) => CL(18:1(11Z)/20:4(5Z,8Z,11Z,14Z)/20:4(5Z,8Z,11Z,14Z)/20:4(5Z,8Z,11Z,14Z)) + Cytidine monophosphate
PG(18:1(11Z)/20:4(5Z,8Z,11Z,14Z)) + CDP-DG(20:4(5Z,8Z,11Z,14Z)/20:4(8Z,11Z,14Z,17Z)) => CL(18:1(11Z)/20:4(5Z,8Z,11Z,14Z)/20:4(5Z,8Z,11Z,14Z)/20:4(8Z,11Z,14Z,17Z)) + Cytidine monophosphate
PG(18:1(11Z)/20:4(5Z,8Z,11Z,14Z)) + CDP-DG(20:4(5Z,8Z,11Z,14Z)/20:5(5Z,8Z,11Z,14Z,17Z)) => CL(18:1(11Z)/20:4(5Z,8Z,11Z,14Z)/20:4(5Z,8Z,11Z,14Z)/20:5(5Z,8Z,11Z,14Z,17Z)) + Cytidine monophosphate
PG(18:1(11Z)/20:4(5Z,8Z,11Z,14Z)) + CDP-DG(20:4(8Z,11Z,14Z,17Z)/20:4(8Z,11Z,14Z,17Z)) => CL(18:1(11Z)/20:4(5Z,8Z,11Z,14Z)/20:4(8Z,11Z,14Z,17Z)/20:4(8Z,11Z,14Z,17Z)) + Cytidine monophosphate
PG(18:1(11Z)/20:4(5Z,8Z,11Z,14Z)) + CDP-DG(20:4(8Z,11Z,14Z,17Z)/20:5(5Z,8Z,11Z,14Z,17Z)) => CL(18:1(11Z)/20:4(5Z,8Z,11Z,14Z)/20:4(8Z,11Z,14Z,17Z)/20:5(5Z,8Z,11Z,14Z,17Z)) + Cytidine monophosphate
PG(18:1(11Z)/20:4(5Z,8Z,11Z,14Z)) + CDP-DG(20:5(5Z,8Z,11Z,14Z,17Z)/20:5(5Z,8Z,11Z,14Z,17Z)) => CL(18:1(11Z)/20:4(5Z,8Z,11Z,14Z)/20:5(5Z,8Z,11Z,14Z,17Z)/20:5(5Z,8Z,11Z,14Z,17Z)) + Cytidine monophosphate
PG(18:1(11Z)/20:4(8Z,11Z,14Z,17Z)) + CDP-DG(20:4(8Z,11Z,14Z,17Z)/20:4(8Z,11Z,14Z,17Z)) => CL(18:1(11Z)/20:4(8Z,11Z,14Z,17Z)/20:4(8Z,11Z,14Z,17Z)/20:4(8Z,11Z,14Z,17Z)) + Cytidine monophosphate
PG(18:1(11Z)/20:4(8Z,11Z,14Z,17Z)) + CDP-DG(20:4(8Z,11Z,14Z,17Z)/20:5(5Z,8Z,11Z,14Z,17Z)) => CL(18:1(11Z)/20:4(8Z,11Z,14Z,17Z)/20:4(8Z,11Z,14Z,17Z)/20:5(5Z,8Z,11Z,14Z,17Z)) + Cytidine monophosphate
PG(18:1(11Z)/20:4(8Z,11Z,14Z,17Z)) + CDP-DG(20:5(5Z,8Z,11Z,14Z,17Z)/20:5(5Z,8Z,11Z,14Z,17Z)) => CL(18:1(11Z)/20:4(8Z,11Z,14Z,17Z)/20:5(5Z,8Z,11Z,14Z,17Z)/20:5(5Z,8Z,11Z,14Z,17Z)) + Cytidine monophosphate
PG(18:1(11Z)/20:5(5Z,8Z,11Z,14Z,17Z)) + CDP-DG(20:5(5Z,8Z,11Z,14Z,17Z)/20:5(5Z,8Z,11Z,14Z,17Z)) => CL(18:1(11Z)/20:5(5Z,8Z,11Z,14Z,17Z)/20:5(5Z,8Z,11Z,14Z,17Z)/20:5(5Z,8Z,11Z,14Z,17Z)) + Cytidine monophosphate
PG(18:2(9Z,12Z)/18:2(9Z,12Z)) + CDP-DG(18:2(9Z,12Z)/18:2(9Z,12Z)) => CL(18:2(9Z,12Z)/18:2(9Z,12Z)/18:2(9Z,12Z)/18:2(9Z,12Z)) + Cytidine monophosphate
PG(18:2(9Z,12Z)/18:2(9Z,12Z)) + CDP-DG(18:2(9Z,12Z)/18:3(6Z,9Z,12Z)) => CL(18:2(9Z,12Z)/18:2(9Z,12Z)/18:2(9Z,12Z)/18:3(6Z,9Z,12Z)) + Cytidine monophosphate
PG(18:2(9Z,12Z)/18:2(9Z,12Z)) + CDP-DG(18:2(9Z,12Z)/18:3(9Z,12Z,15Z)) => CL(18:2(9Z,12Z)/18:2(9Z,12Z)/18:2(9Z,12Z)/18:3(9Z,12Z,15Z)) + Cytidine monophosphate
PG(18:2(9Z,12Z)/18:2(9Z,12Z)) + CDP-DG(18:2(9Z,12Z)/20:0) => CL(18:2(9Z,12Z)/18:2(9Z,12Z)/18:2(9Z,12Z)/20:0) + Cytidine monophosphate
PG(18:2(9Z,12Z)/18:2(9Z,12Z)) + CDP-DG(18:2(9Z,12Z)/20:3(5Z,8Z,11Z)) => CL(18:2(9Z,12Z)/18:2(9Z,12Z)/18:2(9Z,12Z)/20:3(5Z,8Z,11Z)) + Cytidine monophosphate
PG(18:2(9Z,12Z)/18:2(9Z,12Z)) + CDP-DG(18:2(9Z,12Z)/20:3(8Z,11Z,14Z)) => CL(18:2(9Z,12Z)/18:2(9Z,12Z)/18:2(9Z,12Z)/20:3(8Z,11Z,14Z)) + Cytidine monophosphate
PG(18:2(9Z,12Z)/18:2(9Z,12Z)) + CDP-DG(18:2(9Z,12Z)/20:4(5Z,8Z,11Z,14Z)) => CL(18:2(9Z,12Z)/18:2(9Z,12Z)/18:2(9Z,12Z)/20:4(5Z,8Z,11Z,14Z)) + Cytidine monophosphate
PG(18:2(9Z,12Z)/18:2(9Z,12Z)) + CDP-DG(18:2(9Z,12Z)/20:4(8Z,11Z,14Z,17Z)) => CL(18:2(9Z,12Z)/18:2(9Z,12Z)/18:2(9Z,12Z)/20:4(8Z,11Z,14Z,17Z)) + Cytidine monophosphate
PG(18:2(9Z,12Z)/18:2(9Z,12Z)) + CDP-DG(18:2(9Z,12Z)/20:5(5Z,8Z,11Z,14Z,17Z)) => CL(18:2(9Z,12Z)/18:2(9Z,12Z)/18:2(9Z,12Z)/20:5(5Z,8Z,11Z,14Z,17Z)) + Cytidine monophosphate
PG(18:2(9Z,12Z)/18:2(9Z,12Z)) + CDP-DG(18:3(6Z,9Z,12Z)/18:3(6Z,9Z,12Z)) => CL(18:2(9Z,12Z)/18:2(9Z,12Z)/18:3(6Z,9Z,12Z)/18:3(6Z,9Z,12Z)) + Cytidine monophosphate
PG(18:2(9Z,12Z)/18:2(9Z,12Z)) + CDP-DG(18:3(6Z,9Z,12Z)/18:3(9Z,12Z,15Z)) => CL(18:2(9Z,12Z)/18:2(9Z,12Z)/18:3(6Z,9Z,12Z)/18:3(9Z,12Z,15Z)) + Cytidine monophosphate
PG(18:2(9Z,12Z)/18:2(9Z,12Z)) + CDP-DG(18:3(6Z,9Z,12Z)/20:0) => CL(18:2(9Z,12Z)/18:2(9Z,12Z)/18:3(6Z,9Z,12Z)/20:0) + Cytidine monophosphate
PG(18:2(9Z,12Z)/18:2(9Z,12Z)) + CDP-DG(18:3(6Z,9Z,12Z)/20:3(5Z,8Z,11Z)) => CL(18:2(9Z,12Z)/18:2(9Z,12Z)/18:3(6Z,9Z,12Z)/20:3(5Z,8Z,11Z)) + Cytidine monophosphate
PG(18:2(9Z,12Z)/18:2(9Z,12Z)) + CDP-DG(18:3(6Z,9Z,12Z)/20:3(8Z,11Z,14Z)) => CL(18:2(9Z,12Z)/18:2(9Z,12Z)/18:3(6Z,9Z,12Z)/20:3(8Z,11Z,14Z)) + Cytidine monophosphate
PG(18:2(9Z,12Z)/18:2(9Z,12Z)) + CDP-DG(18:3(6Z,9Z,12Z)/20:4(5Z,8Z,11Z,14Z)) => CL(18:2(9Z,12Z)/18:2(9Z,12Z)/18:3(6Z,9Z,12Z)/20:4(5Z,8Z,11Z,14Z)) + Cytidine monophosphate
PG(18:2(9Z,12Z)/18:2(9Z,12Z)) + CDP-DG(18:3(6Z,9Z,12Z)/20:4(8Z,11Z,14Z,17Z)) => CL(18:2(9Z,12Z)/18:2(9Z,12Z)/18:3(6Z,9Z,12Z)/20:4(8Z,11Z,14Z,17Z)) + Cytidine monophosphate
PG(18:2(9Z,12Z)/18:2(9Z,12Z)) + CDP-DG(18:3(6Z,9Z,12Z)/20:5(5Z,8Z,11Z,14Z,17Z)) => CL(18:2(9Z,12Z)/18:2(9Z,12Z)/18:3(6Z,9Z,12Z)/20:5(5Z,8Z,11Z,14Z,17Z)) + Cytidine monophosphate
PG(18:2(9Z,12Z)/18:2(9Z,12Z)) + CDP-DG(18:3(9Z,12Z,15Z)/18:3(9Z,12Z,15Z)) => CL(18:2(9Z,12Z)/18:2(9Z,12Z)/18:3(9Z,12Z,15Z)/18:3(9Z,12Z,15Z)) + Cytidine monophosphate
PG(18:2(9Z,12Z)/18:2(9Z,12Z)) + CDP-DG(18:3(9Z,12Z,15Z)/20:0) => CL(18:2(9Z,12Z)/18:2(9Z,12Z)/18:3(9Z,12Z,15Z)/20:0) + Cytidine monophosphate
PG(18:2(9Z,12Z)/18:2(9Z,12Z)) + CDP-DG(18:3(9Z,12Z,15Z)/20:3(5Z,8Z,11Z)) => CL(18:2(9Z,12Z)/18:2(9Z,12Z)/18:3(9Z,12Z,15Z)/20:3(5Z,8Z,11Z)) + Cytidine monophosphate
PG(18:2(9Z,12Z)/18:2(9Z,12Z)) + CDP-DG(18:3(9Z,12Z,15Z)/20:3(8Z,11Z,14Z)) => CL(18:2(9Z,12Z)/18:2(9Z,12Z)/18:3(9Z,12Z,15Z)/20:3(8Z,11Z,14Z)) + Cytidine monophosphate
PG(18:2(9Z,12Z)/18:2(9Z,12Z)) + CDP-DG(18:3(9Z,12Z,15Z)/20:4(5Z,8Z,11Z,14Z)) => CL(18:2(9Z,12Z)/18:2(9Z,12Z)/18:3(9Z,12Z,15Z)/20:4(5Z,8Z,11Z,14Z)) + Cytidine monophosphate
PG(18:2(9Z,12Z)/18:2(9Z,12Z)) + CDP-DG(18:3(9Z,12Z,15Z)/20:4(8Z,11Z,14Z,17Z)) => CL(18:2(9Z,12Z)/18:2(9Z,12Z)/18:3(9Z,12Z,15Z)/20:4(8Z,11Z,14Z,17Z)) + Cytidine monophosphate
PG(18:2(9Z,12Z)/18:2(9Z,12Z)) + CDP-DG(18:3(9Z,12Z,15Z)/20:5(5Z,8Z,11Z,14Z,17Z)) => CL(18:2(9Z,12Z)/18:2(9Z,12Z)/18:3(9Z,12Z,15Z)/20:5(5Z,8Z,11Z,14Z,17Z)) + Cytidine monophosphate
PG(18:2(9Z,12Z)/18:2(9Z,12Z)) + CDP-DG(20:0/20:0) => CL(18:2(9Z,12Z)/18:2(9Z,12Z)/20:0/20:0) + Cytidine monophosphate
PG(18:2(9Z,12Z)/18:2(9Z,12Z)) + CDP-DG(20:0/20:3(5Z,8Z,11Z)) => CL(18:2(9Z,12Z)/18:2(9Z,12Z)/20:0/20:3(5Z,8Z,11Z)) + Cytidine monophosphate
PG(18:2(9Z,12Z)/18:2(9Z,12Z)) + CDP-DG(20:0/20:3(8Z,11Z,14Z)) => CL(18:2(9Z,12Z)/18:2(9Z,12Z)/20:0/20:3(8Z,11Z,14Z)) + Cytidine monophosphate
PG(18:2(9Z,12Z)/18:2(9Z,12Z)) + CDP-DG(20:0/20:4(5Z,8Z,11Z,14Z)) => CL(18:2(9Z,12Z)/18:2(9Z,12Z)/20:0/20:4(5Z,8Z,11Z,14Z)) + Cytidine monophosphate
PG(18:2(9Z,12Z)/18:2(9Z,12Z)) + CDP-DG(20:0/20:4(8Z,11Z,14Z,17Z)) => CL(18:2(9Z,12Z)/18:2(9Z,12Z)/20:0/20:4(8Z,11Z,14Z,17Z)) + Cytidine monophosphate
PG(18:2(9Z,12Z)/18:2(9Z,12Z)) + CDP-DG(20:0/20:5(5Z,8Z,11Z,14Z,17Z)) => CL(18:2(9Z,12Z)/18:2(9Z,12Z)/20:0/20:5(5Z,8Z,11Z,14Z,17Z)) + Cytidine monophosphate
PG(18:2(9Z,12Z)/18:2(9Z,12Z)) + CDP-DG(20:3(5Z,8Z,11Z)/20:3(5Z,8Z,11Z)) => CL(18:2(9Z,12Z)/18:2(9Z,12Z)/20:3(5Z,8Z,11Z)/20:3(5Z,8Z,11Z)) + Cytidine monophosphate
PG(18:2(9Z,12Z)/18:2(9Z,12Z)) + CDP-DG(20:3(5Z,8Z,11Z)/20:3(8Z,11Z,14Z)) => CL(18:2(9Z,12Z)/18:2(9Z,12Z)/20:3(5Z,8Z,11Z)/20:3(8Z,11Z,14Z)) + Cytidine monophosphate
PG(18:2(9Z,12Z)/18:2(9Z,12Z)) + CDP-DG(20:3(5Z,8Z,11Z)/20:4(5Z,8Z,11Z,14Z)) => CL(18:2(9Z,12Z)/18:2(9Z,12Z)/20:3(5Z,8Z,11Z)/20:4(5Z,8Z,11Z,14Z)) + Cytidine monophosphate
PG(18:2(9Z,12Z)/18:2(9Z,12Z)) + CDP-DG(20:3(5Z,8Z,11Z)/20:4(8Z,11Z,14Z,17Z)) => CL(18:2(9Z,12Z)/18:2(9Z,12Z)/20:3(5Z,8Z,11Z)/20:4(8Z,11Z,14Z,17Z)) + Cytidine monophosphate
PG(18:2(9Z,12Z)/18:2(9Z,12Z)) + CDP-DG(20:3(5Z,8Z,11Z)/20:5(5Z,8Z,11Z,14Z,17Z)) => CL(18:2(9Z,12Z)/18:2(9Z,12Z)/20:3(5Z,8Z,11Z)/20:5(5Z,8Z,11Z,14Z,17Z)) + Cytidine monophosphate
PG(18:2(9Z,12Z)/18:2(9Z,12Z)) + CDP-DG(20:3(8Z,11Z,14Z)/20:3(8Z,11Z,14Z)) => CL(18:2(9Z,12Z)/18:2(9Z,12Z)/20:3(8Z,11Z,14Z)/20:3(8Z,11Z,14Z)) + Cytidine monophosphate
PG(18:2(9Z,12Z)/18:2(9Z,12Z)) + CDP-DG(20:3(8Z,11Z,14Z)/20:4(5Z,8Z,11Z,14Z)) => CL(18:2(9Z,12Z)/18:2(9Z,12Z)/20:3(8Z,11Z,14Z)/20:4(5Z,8Z,11Z,14Z)) + Cytidine monophosphate
PG(18:2(9Z,12Z)/18:2(9Z,12Z)) + CDP-DG(20:3(8Z,11Z,14Z)/20:4(8Z,11Z,14Z,17Z)) => CL(18:2(9Z,12Z)/18:2(9Z,12Z)/20:3(8Z,11Z,14Z)/20:4(8Z,11Z,14Z,17Z)) + Cytidine monophosphate
PG(18:2(9Z,12Z)/18:2(9Z,12Z)) + CDP-DG(20:3(8Z,11Z,14Z)/20:5(5Z,8Z,11Z,14Z,17Z)) => CL(18:2(9Z,12Z)/18:2(9Z,12Z)/20:3(8Z,11Z,14Z)/20:5(5Z,8Z,11Z,14Z,17Z)) + Cytidine monophosphate
PG(18:2(9Z,12Z)/18:2(9Z,12Z)) + CDP-DG(20:4(5Z,8Z,11Z,14Z)/20:4(5Z,8Z,11Z,14Z)) => CL(18:2(9Z,12Z)/18:2(9Z,12Z)/20:4(5Z,8Z,11Z,14Z)/20:4(5Z,8Z,11Z,14Z)) + Cytidine monophosphate
PG(18:2(9Z,12Z)/18:2(9Z,12Z)) + CDP-DG(20:4(5Z,8Z,11Z,14Z)/20:4(8Z,11Z,14Z,17Z)) => CL(18:2(9Z,12Z)/18:2(9Z,12Z)/20:4(5Z,8Z,11Z,14Z)/20:4(8Z,11Z,14Z,17Z)) + Cytidine monophosphate
PG(18:2(9Z,12Z)/18:2(9Z,12Z)) + CDP-DG(20:4(5Z,8Z,11Z,14Z)/20:5(5Z,8Z,11Z,14Z,17Z)) => CL(18:2(9Z,12Z)/18:2(9Z,12Z)/20:4(5Z,8Z,11Z,14Z)/20:5(5Z,8Z,11Z,14Z,17Z)) + Cytidine monophosphate
PG(18:2(9Z,12Z)/18:2(9Z,12Z)) + CDP-DG(20:4(8Z,11Z,14Z,17Z)/20:4(8Z,11Z,14Z,17Z)) => CL(18:2(9Z,12Z)/18:2(9Z,12Z)/20:4(8Z,11Z,14Z,17Z)/20:4(8Z,11Z,14Z,17Z)) + Cytidine monophosphate
PG(18:2(9Z,12Z)/18:2(9Z,12Z)) + CDP-DG(20:4(8Z,11Z,14Z,17Z)/20:5(5Z,8Z,11Z,14Z,17Z)) => CL(18:2(9Z,12Z)/18:2(9Z,12Z)/20:4(8Z,11Z,14Z,17Z)/20:5(5Z,8Z,11Z,14Z,17Z)) + Cytidine monophosphate
PG(18:2(9Z,12Z)/18:2(9Z,12Z)) + CDP-DG(20:5(5Z,8Z,11Z,14Z,17Z)/20:5(5Z,8Z,11Z,14Z,17Z)) => CL(18:2(9Z,12Z)/18:2(9Z,12Z)/20:5(5Z,8Z,11Z,14Z,17Z)/20:5(5Z,8Z,11Z,14Z,17Z)) + Cytidine monophosphate
PG(18:2(9Z,12Z)/18:3(6Z,9Z,12Z)) + CDP-DG(18:3(6Z,9Z,12Z)/18:3(6Z,9Z,12Z)) => CL(18:2(9Z,12Z)/18:3(6Z,9Z,12Z)/18:3(6Z,9Z,12Z)/18:3(6Z,9Z,12Z)) + Cytidine monophosphate
PG(18:2(9Z,12Z)/18:3(6Z,9Z,12Z)) + CDP-DG(18:3(6Z,9Z,12Z)/18:3(9Z,12Z,15Z)) => CL(18:2(9Z,12Z)/18:3(6Z,9Z,12Z)/18:3(6Z,9Z,12Z)/18:3(9Z,12Z,15Z)) + Cytidine monophosphate
PG(18:2(9Z,12Z)/18:3(6Z,9Z,12Z)) + CDP-DG(18:3(6Z,9Z,12Z)/20:0) => CL(18:2(9Z,12Z)/18:3(6Z,9Z,12Z)/18:3(6Z,9Z,12Z)/20:0) + Cytidine monophosphate
PG(18:2(9Z,12Z)/18:3(6Z,9Z,12Z)) + CDP-DG(18:3(6Z,9Z,12Z)/20:3(5Z,8Z,11Z)) => CL(18:2(9Z,12Z)/18:3(6Z,9Z,12Z)/18:3(6Z,9Z,12Z)/20:3(5Z,8Z,11Z)) + Cytidine monophosphate
PG(18:2(9Z,12Z)/18:3(6Z,9Z,12Z)) + CDP-DG(18:3(6Z,9Z,12Z)/20:3(8Z,11Z,14Z)) => CL(18:2(9Z,12Z)/18:3(6Z,9Z,12Z)/18:3(6Z,9Z,12Z)/20:3(8Z,11Z,14Z)) + Cytidine monophosphate
PG(18:2(9Z,12Z)/18:3(6Z,9Z,12Z)) + CDP-DG(18:3(6Z,9Z,12Z)/20:4(5Z,8Z,11Z,14Z)) => CL(18:2(9Z,12Z)/18:3(6Z,9Z,12Z)/18:3(6Z,9Z,12Z)/20:4(5Z,8Z,11Z,14Z)) + Cytidine monophosphate
PG(18:2(9Z,12Z)/18:3(6Z,9Z,12Z)) + CDP-DG(18:3(6Z,9Z,12Z)/20:4(8Z,11Z,14Z,17Z)) => CL(18:2(9Z,12Z)/18:3(6Z,9Z,12Z)/18:3(6Z,9Z,12Z)/20:4(8Z,11Z,14Z,17Z)) + Cytidine monophosphate
PG(18:2(9Z,12Z)/18:3(6Z,9Z,12Z)) + CDP-DG(18:3(6Z,9Z,12Z)/20:5(5Z,8Z,11Z,14Z,17Z)) => CL(18:2(9Z,12Z)/18:3(6Z,9Z,12Z)/18:3(6Z,9Z,12Z)/20:5(5Z,8Z,11Z,14Z,17Z)) + Cytidine monophosphate
PG(18:2(9Z,12Z)/18:3(6Z,9Z,12Z)) + CDP-DG(18:3(9Z,12Z,15Z)/18:3(9Z,12Z,15Z)) => CL(18:2(9Z,12Z)/18:3(6Z,9Z,12Z)/18:3(9Z,12Z,15Z)/18:3(9Z,12Z,15Z)) + Cytidine monophosphate
PG(18:2(9Z,12Z)/18:3(6Z,9Z,12Z)) + CDP-DG(18:3(9Z,12Z,15Z)/20:0) => CL(18:2(9Z,12Z)/18:3(6Z,9Z,12Z)/18:3(9Z,12Z,15Z)/20:0) + Cytidine monophosphate
PG(18:2(9Z,12Z)/18:3(6Z,9Z,12Z)) + CDP-DG(18:3(9Z,12Z,15Z)/20:3(5Z,8Z,11Z)) => CL(18:2(9Z,12Z)/18:3(6Z,9Z,12Z)/18:3(9Z,12Z,15Z)/20:3(5Z,8Z,11Z)) + Cytidine monophosphate
PG(18:2(9Z,12Z)/18:3(6Z,9Z,12Z)) + CDP-DG(18:3(9Z,12Z,15Z)/20:3(8Z,11Z,14Z)) => CL(18:2(9Z,12Z)/18:3(6Z,9Z,12Z)/18:3(9Z,12Z,15Z)/20:3(8Z,11Z,14Z)) + Cytidine monophosphate
PG(18:2(9Z,12Z)/18:3(6Z,9Z,12Z)) + CDP-DG(18:3(9Z,12Z,15Z)/20:4(5Z,8Z,11Z,14Z)) => CL(18:2(9Z,12Z)/18:3(6Z,9Z,12Z)/18:3(9Z,12Z,15Z)/20:4(5Z,8Z,11Z,14Z)) + Cytidine monophosphate
PG(18:2(9Z,12Z)/18:3(6Z,9Z,12Z)) + CDP-DG(18:3(9Z,12Z,15Z)/20:4(8Z,11Z,14Z,17Z)) => CL(18:2(9Z,12Z)/18:3(6Z,9Z,12Z)/18:3(9Z,12Z,15Z)/20:4(8Z,11Z,14Z,17Z)) + Cytidine monophosphate
PG(18:2(9Z,12Z)/18:3(6Z,9Z,12Z)) + CDP-DG(18:3(9Z,12Z,15Z)/20:5(5Z,8Z,11Z,14Z,17Z)) => CL(18:2(9Z,12Z)/18:3(6Z,9Z,12Z)/18:3(9Z,12Z,15Z)/20:5(5Z,8Z,11Z,14Z,17Z)) + Cytidine monophosphate
PG(18:2(9Z,12Z)/18:3(6Z,9Z,12Z)) + CDP-DG(20:0/20:0) => CL(18:2(9Z,12Z)/18:3(6Z,9Z,12Z)/20:0/20:0) + Cytidine monophosphate
PG(18:2(9Z,12Z)/18:3(6Z,9Z,12Z)) + CDP-DG(20:0/20:3(5Z,8Z,11Z)) => CL(18:2(9Z,12Z)/18:3(6Z,9Z,12Z)/20:0/20:3(5Z,8Z,11Z)) + Cytidine monophosphate
PG(18:2(9Z,12Z)/18:3(6Z,9Z,12Z)) + CDP-DG(20:0/20:3(8Z,11Z,14Z)) => CL(18:2(9Z,12Z)/18:3(6Z,9Z,12Z)/20:0/20:3(8Z,11Z,14Z)) + Cytidine monophosphate
PG(18:2(9Z,12Z)/18:3(6Z,9Z,12Z)) + CDP-DG(20:0/20:4(5Z,8Z,11Z,14Z)) => CL(18:2(9Z,12Z)/18:3(6Z,9Z,12Z)/20:0/20:4(5Z,8Z,11Z,14Z)) + Cytidine monophosphate
PG(18:2(9Z,12Z)/18:3(6Z,9Z,12Z)) + CDP-DG(20:0/20:4(8Z,11Z,14Z,17Z)) => CL(18:2(9Z,12Z)/18:3(6Z,9Z,12Z)/20:0/20:4(8Z,11Z,14Z,17Z)) + Cytidine monophosphate
PG(18:2(9Z,12Z)/18:3(6Z,9Z,12Z)) + CDP-DG(20:0/20:5(5Z,8Z,11Z,14Z,17Z)) => CL(18:2(9Z,12Z)/18:3(6Z,9Z,12Z)/20:0/20:5(5Z,8Z,11Z,14Z,17Z)) + Cytidine monophosphate
PG(18:2(9Z,12Z)/18:3(6Z,9Z,12Z)) + CDP-DG(20:3(5Z,8Z,11Z)/20:3(5Z,8Z,11Z)) => CL(18:2(9Z,12Z)/18:3(6Z,9Z,12Z)/20:3(5Z,8Z,11Z)/20:3(5Z,8Z,11Z)) + Cytidine monophosphate
PG(18:2(9Z,12Z)/18:3(6Z,9Z,12Z)) + CDP-DG(20:3(5Z,8Z,11Z)/20:3(8Z,11Z,14Z)) => CL(18:2(9Z,12Z)/18:3(6Z,9Z,12Z)/20:3(5Z,8Z,11Z)/20:3(8Z,11Z,14Z)) + Cytidine monophosphate
PG(18:2(9Z,12Z)/18:3(6Z,9Z,12Z)) + CDP-DG(20:3(5Z,8Z,11Z)/20:4(5Z,8Z,11Z,14Z)) => CL(18:2(9Z,12Z)/18:3(6Z,9Z,12Z)/20:3(5Z,8Z,11Z)/20:4(5Z,8Z,11Z,14Z)) + Cytidine monophosphate
PG(18:2(9Z,12Z)/18:3(6Z,9Z,12Z)) + CDP-DG(20:3(5Z,8Z,11Z)/20:4(8Z,11Z,14Z,17Z)) => CL(18:2(9Z,12Z)/18:3(6Z,9Z,12Z)/20:3(5Z,8Z,11Z)/20:4(8Z,11Z,14Z,17Z)) + Cytidine monophosphate
PG(18:2(9Z,12Z)/18:3(6Z,9Z,12Z)) + CDP-DG(20:3(5Z,8Z,11Z)/20:5(5Z,8Z,11Z,14Z,17Z)) => CL(18:2(9Z,12Z)/18:3(6Z,9Z,12Z)/20:3(5Z,8Z,11Z)/20:5(5Z,8Z,11Z,14Z,17Z)) + Cytidine monophosphate
PG(18:2(9Z,12Z)/18:3(6Z,9Z,12Z)) + CDP-DG(20:3(8Z,11Z,14Z)/20:3(8Z,11Z,14Z)) => CL(18:2(9Z,12Z)/18:3(6Z,9Z,12Z)/20:3(8Z,11Z,14Z)/20:3(8Z,11Z,14Z)) + Cytidine monophosphate
PG(18:2(9Z,12Z)/18:3(6Z,9Z,12Z)) + CDP-DG(20:3(8Z,11Z,14Z)/20:4(5Z,8Z,11Z,14Z)) => CL(18:2(9Z,12Z)/18:3(6Z,9Z,12Z)/20:3(8Z,11Z,14Z)/20:4(5Z,8Z,11Z,14Z)) + Cytidine monophosphate
PG(18:2(9Z,12Z)/18:3(6Z,9Z,12Z)) + CDP-DG(20:3(8Z,11Z,14Z)/20:4(8Z,11Z,14Z,17Z)) => CL(18:2(9Z,12Z)/18:3(6Z,9Z,12Z)/20:3(8Z,11Z,14Z)/20:4(8Z,11Z,14Z,17Z)) + Cytidine monophosphate
PG(18:2(9Z,12Z)/18:3(6Z,9Z,12Z)) + CDP-DG(20:3(8Z,11Z,14Z)/20:5(5Z,8Z,11Z,14Z,17Z)) => CL(18:2(9Z,12Z)/18:3(6Z,9Z,12Z)/20:3(8Z,11Z,14Z)/20:5(5Z,8Z,11Z,14Z,17Z)) + Cytidine monophosphate
PG(18:2(9Z,12Z)/18:3(6Z,9Z,12Z)) + CDP-DG(20:4(5Z,8Z,11Z,14Z)/20:4(5Z,8Z,11Z,14Z)) => CL(18:2(9Z,12Z)/18:3(6Z,9Z,12Z)/20:4(5Z,8Z,11Z,14Z)/20:4(5Z,8Z,11Z,14Z)) + Cytidine monophosphate
PG(18:2(9Z,12Z)/18:3(6Z,9Z,12Z)) + CDP-DG(20:4(5Z,8Z,11Z,14Z)/20:4(8Z,11Z,14Z,17Z)) => CL(18:2(9Z,12Z)/18:3(6Z,9Z,12Z)/20:4(5Z,8Z,11Z,14Z)/20:4(8Z,11Z,14Z,17Z)) + Cytidine monophosphate
PG(18:2(9Z,12Z)/18:3(6Z,9Z,12Z)) + CDP-DG(20:4(5Z,8Z,11Z,14Z)/20:5(5Z,8Z,11Z,14Z,17Z)) => CL(18:2(9Z,12Z)/18:3(6Z,9Z,12Z)/20:4(5Z,8Z,11Z,14Z)/20:5(5Z,8Z,11Z,14Z,17Z)) + Cytidine monophosphate
PG(18:2(9Z,12Z)/18:3(6Z,9Z,12Z)) + CDP-DG(20:4(8Z,11Z,14Z,17Z)/20:4(8Z,11Z,14Z,17Z)) => CL(18:2(9Z,12Z)/18:3(6Z,9Z,12Z)/20:4(8Z,11Z,14Z,17Z)/20:4(8Z,11Z,14Z,17Z)) + Cytidine monophosphate
PG(18:2(9Z,12Z)/18:3(6Z,9Z,12Z)) + CDP-DG(20:4(8Z,11Z,14Z,17Z)/20:5(5Z,8Z,11Z,14Z,17Z)) => CL(18:2(9Z,12Z)/18:3(6Z,9Z,12Z)/20:4(8Z,11Z,14Z,17Z)/20:5(5Z,8Z,11Z,14Z,17Z)) + Cytidine monophosphate
PG(18:2(9Z,12Z)/18:3(6Z,9Z,12Z)) + CDP-DG(20:5(5Z,8Z,11Z,14Z,17Z)/20:5(5Z,8Z,11Z,14Z,17Z)) => CL(18:2(9Z,12Z)/18:3(6Z,9Z,12Z)/20:5(5Z,8Z,11Z,14Z,17Z)/20:5(5Z,8Z,11Z,14Z,17Z)) + Cytidine monophosphate
PG(18:2(9Z,12Z)/18:3(9Z,12Z,15Z)) + CDP-DG(18:3(9Z,12Z,15Z)/18:3(9Z,12Z,15Z)) => CL(18:2(9Z,12Z)/18:3(9Z,12Z,15Z)/18:3(9Z,12Z,15Z)/18:3(9Z,12Z,15Z)) + Cytidine monophosphate
PG(18:2(9Z,12Z)/18:3(9Z,12Z,15Z)) + CDP-DG(18:3(9Z,12Z,15Z)/20:0) => CL(18:2(9Z,12Z)/18:3(9Z,12Z,15Z)/18:3(9Z,12Z,15Z)/20:0) + Cytidine monophosphate
PG(18:2(9Z,12Z)/18:3(9Z,12Z,15Z)) + CDP-DG(18:3(9Z,12Z,15Z)/20:3(5Z,8Z,11Z)) => CL(18:2(9Z,12Z)/18:3(9Z,12Z,15Z)/18:3(9Z,12Z,15Z)/20:3(5Z,8Z,11Z)) + Cytidine monophosphate
PG(18:2(9Z,12Z)/18:3(9Z,12Z,15Z)) + CDP-DG(18:3(9Z,12Z,15Z)/20:3(8Z,11Z,14Z)) => CL(18:2(9Z,12Z)/18:3(9Z,12Z,15Z)/18:3(9Z,12Z,15Z)/20:3(8Z,11Z,14Z)) + Cytidine monophosphate
PG(18:2(9Z,12Z)/18:3(9Z,12Z,15Z)) + CDP-DG(18:3(9Z,12Z,15Z)/20:4(5Z,8Z,11Z,14Z)) => CL(18:2(9Z,12Z)/18:3(9Z,12Z,15Z)/18:3(9Z,12Z,15Z)/20:4(5Z,8Z,11Z,14Z)) + Cytidine monophosphate
PG(18:2(9Z,12Z)/18:3(9Z,12Z,15Z)) + CDP-DG(18:3(9Z,12Z,15Z)/20:4(8Z,11Z,14Z,17Z)) => CL(18:2(9Z,12Z)/18:3(9Z,12Z,15Z)/18:3(9Z,12Z,15Z)/20:4(8Z,11Z,14Z,17Z)) + Cytidine monophosphate
PG(18:2(9Z,12Z)/18:3(9Z,12Z,15Z)) + CDP-DG(18:3(9Z,12Z,15Z)/20:5(5Z,8Z,11Z,14Z,17Z)) => CL(18:2(9Z,12Z)/18:3(9Z,12Z,15Z)/18:3(9Z,12Z,15Z)/20:5(5Z,8Z,11Z,14Z,17Z)) + Cytidine monophosphate
PG(18:2(9Z,12Z)/18:3(9Z,12Z,15Z)) + CDP-DG(20:0/20:0) => CL(18:2(9Z,12Z)/18:3(9Z,12Z,15Z)/20:0/20:0) + Cytidine monophosphate
PG(18:2(9Z,12Z)/18:3(9Z,12Z,15Z)) + CDP-DG(20:0/20:3(5Z,8Z,11Z)) => CL(18:2(9Z,12Z)/18:3(9Z,12Z,15Z)/20:0/20:3(5Z,8Z,11Z)) + Cytidine monophosphate
PG(18:2(9Z,12Z)/18:3(9Z,12Z,15Z)) + CDP-DG(20:0/20:3(8Z,11Z,14Z)) => CL(18:2(9Z,12Z)/18:3(9Z,12Z,15Z)/20:0/20:3(8Z,11Z,14Z)) + Cytidine monophosphate
PG(18:2(9Z,12Z)/18:3(9Z,12Z,15Z)) + CDP-DG(20:0/20:4(5Z,8Z,11Z,14Z)) => CL(18:2(9Z,12Z)/18:3(9Z,12Z,15Z)/20:0/20:4(5Z,8Z,11Z,14Z)) + Cytidine monophosphate
PG(18:2(9Z,12Z)/18:3(9Z,12Z,15Z)) + CDP-DG(20:0/20:4(8Z,11Z,14Z,17Z)) => CL(18:2(9Z,12Z)/18:3(9Z,12Z,15Z)/20:0/20:4(8Z,11Z,14Z,17Z)) + Cytidine monophosphate
PG(18:2(9Z,12Z)/18:3(9Z,12Z,15Z)) + CDP-DG(20:0/20:5(5Z,8Z,11Z,14Z,17Z)) => CL(18:2(9Z,12Z)/18:3(9Z,12Z,15Z)/20:0/20:5(5Z,8Z,11Z,14Z,17Z)) + Cytidine monophosphate
PG(18:2(9Z,12Z)/18:3(9Z,12Z,15Z)) + CDP-DG(20:3(5Z,8Z,11Z)/20:3(5Z,8Z,11Z)) => CL(18:2(9Z,12Z)/18:3(9Z,12Z,15Z)/20:3(5Z,8Z,11Z)/20:3(5Z,8Z,11Z)) + Cytidine monophosphate
PG(18:2(9Z,12Z)/18:3(9Z,12Z,15Z)) + CDP-DG(20:3(5Z,8Z,11Z)/20:3(8Z,11Z,14Z)) => CL(18:2(9Z,12Z)/18:3(9Z,12Z,15Z)/20:3(5Z,8Z,11Z)/20:3(8Z,11Z,14Z)) + Cytidine monophosphate
PG(18:2(9Z,12Z)/18:3(9Z,12Z,15Z)) + CDP-DG(20:3(5Z,8Z,11Z)/20:4(5Z,8Z,11Z,14Z)) => CL(18:2(9Z,12Z)/18:3(9Z,12Z,15Z)/20:3(5Z,8Z,11Z)/20:4(5Z,8Z,11Z,14Z)) + Cytidine monophosphate
PG(18:2(9Z,12Z)/18:3(9Z,12Z,15Z)) + CDP-DG(20:3(5Z,8Z,11Z)/20:4(8Z,11Z,14Z,17Z)) => CL(18:2(9Z,12Z)/18:3(9Z,12Z,15Z)/20:3(5Z,8Z,11Z)/20:4(8Z,11Z,14Z,17Z)) + Cytidine monophosphate
PG(18:2(9Z,12Z)/18:3(9Z,12Z,15Z)) + CDP-DG(20:3(5Z,8Z,11Z)/20:5(5Z,8Z,11Z,14Z,17Z)) => CL(18:2(9Z,12Z)/18:3(9Z,12Z,15Z)/20:3(5Z,8Z,11Z)/20:5(5Z,8Z,11Z,14Z,17Z)) + Cytidine monophosphate
PG(18:2(9Z,12Z)/18:3(9Z,12Z,15Z)) + CDP-DG(20:3(8Z,11Z,14Z)/20:3(8Z,11Z,14Z)) => CL(18:2(9Z,12Z)/18:3(9Z,12Z,15Z)/20:3(8Z,11Z,14Z)/20:3(8Z,11Z,14Z)) + Cytidine monophosphate
PG(18:2(9Z,12Z)/18:3(9Z,12Z,15Z)) + CDP-DG(20:3(8Z,11Z,14Z)/20:4(5Z,8Z,11Z,14Z)) => CL(18:2(9Z,12Z)/18:3(9Z,12Z,15Z)/20:3(8Z,11Z,14Z)/20:4(5Z,8Z,11Z,14Z)) + Cytidine monophosphate
PG(18:2(9Z,12Z)/18:3(9Z,12Z,15Z)) + CDP-DG(20:3(8Z,11Z,14Z)/20:4(8Z,11Z,14Z,17Z)) => CL(18:2(9Z,12Z)/18:3(9Z,12Z,15Z)/20:3(8Z,11Z,14Z)/20:4(8Z,11Z,14Z,17Z)) + Cytidine monophosphate
PG(18:2(9Z,12Z)/18:3(9Z,12Z,15Z)) + CDP-DG(20:3(8Z,11Z,14Z)/20:5(5Z,8Z,11Z,14Z,17Z)) => CL(18:2(9Z,12Z)/18:3(9Z,12Z,15Z)/20:3(8Z,11Z,14Z)/20:5(5Z,8Z,11Z,14Z,17Z)) + Cytidine monophosphate
PG(18:2(9Z,12Z)/18:3(9Z,12Z,15Z)) + CDP-DG(20:4(5Z,8Z,11Z,14Z)/20:4(5Z,8Z,11Z,14Z)) => CL(18:2(9Z,12Z)/18:3(9Z,12Z,15Z)/20:4(5Z,8Z,11Z,14Z)/20:4(5Z,8Z,11Z,14Z)) + Cytidine monophosphate
PG(18:2(9Z,12Z)/18:3(9Z,12Z,15Z)) + CDP-DG(20:4(5Z,8Z,11Z,14Z)/20:4(8Z,11Z,14Z,17Z)) => CL(18:2(9Z,12Z)/18:3(9Z,12Z,15Z)/20:4(5Z,8Z,11Z,14Z)/20:4(8Z,11Z,14Z,17Z)) + Cytidine monophosphate
PG(18:2(9Z,12Z)/18:3(9Z,12Z,15Z)) + CDP-DG(20:4(5Z,8Z,11Z,14Z)/20:5(5Z,8Z,11Z,14Z,17Z)) => CL(18:2(9Z,12Z)/18:3(9Z,12Z,15Z)/20:4(5Z,8Z,11Z,14Z)/20:5(5Z,8Z,11Z,14Z,17Z)) + Cytidine monophosphate

Enzyme or complex: Cardiolipin synthase (Probable cardiolipin synthase (CMP-forming), crls-1, UniProt O01916) (part 16 of 19)